Transport, Outer Membrane in Achromobacter xylosoxidans
Subsystem of Achromobacter xylosoxidans GCA_027922385.1 (cristalzucsd/Achromobacter_xylosoxidans), a genome-scale metabolic model of Achromobacter xylosoxidans. It holds 29 reactions and 10 genes.
The model file names no subsystems; reactions are grouped by the subsystem or pathway that their identifiers have in BiGG, VMH, KEGG or MetaCyc, so a group may be only a fragment of its pathway.

- Inosine [extracellular] ⇌ Inosine [periplasm]. Inosine transport via diffusion (extracellular to periplasm), encoded by G_GLK92282__46__1.
- H+ [periplasm] + Coprogen [extracellular] → H+ [cytoplasm] + Coprogen [periplasm]. Coprogen transport via ton system (extracellular), encoded by G_GLK98235__46__1 and G_GLK97890__46__1.
- H+ [periplasm] + Fe(III)dicitrate [extracellular] → H+ [cytoplasm] + Fe(III)dicitrate [periplasm]. Ferric-dicitrate transport via ton system (extracellular), encoded by G_GLK98235__46__1.
- Dodecanoate (n-C12:0) [extracellular] → Dodecanoate (n-C12:0) [periplasm]. Fatty acid (dodecanoate) transport via facilitated irreversible diffusion (extracellular to periplasm), encoded by G_GLK92595__46__1.
- Tetradecanoate (n-C14:0) [extracellular] → Tetradecanoate (n-C14:0) [periplasm]. Tetradecanoate transport via facilitated irreversible diffusion (extracellular to periplasm), encoded by G_GLK92595__46__1.
- Hexadecanoate (n-C16:0) [extracellular] → Hexadecanoate (n-C16:0) [periplasm]. Hexadecanoate transport via facilitated irreversible diffusion (extracellular to periplasm), encoded by G_GLK92595__46__1.
- Octadecanoate (n-C18:0) [extracellular] → Octadecanoate (n-C18:0) [periplasm]. Octadecanoate transport via facilitated irreversible diffusion (extracellular to periplasm), encoded by G_GLK92595__46__1.
- Octadecenoate (n-C18:1) [extracellular] → Octadecenoate (n-C18:1) [periplasm]. Octadecenoate (n-C18:1) transport via facilitated irreversible diffusion (extracellular to periplasm), encoded by G_GLK92595__46__1.
- Tetradecenoate (n-C14:1) [extracellular] → Tetradecenoate (n-C14:1) [periplasm]. Tetradecenoate transport via facilitated irreversible diffusion (extracellular to periplasm), encoded by G_GLK92595__46__1.
- Hexadecenoate (n-C16:1) [extracellular] → Hexadecenoate (n-C16:1) [periplasm]. Hexadecenoate transport via facilitated irreversible diffusion (extracellular to periplasm), encoded by G_GLK92595__46__1.
- H+ [periplasm] + Ferric 2,3-dihydroxybenzoylserine [extracellular] → H+ [cytoplasm] + Ferric 2,3-dihydroxybenzoylserine [periplasm]. Ferric 2,3-dihydroxybenzoylserine transport via ton system (extracellular), encoded by G_GLK97890__46__1 and G_GLK95520__46__1.
- H+ [periplasm] + Cob(I)alamin [extracellular] → H+ [cytoplasm] + Cob(I)alamin [periplasm]. Cob(1)alamin transport via ton system (extermal), encoded by G_GLK98235__46__1 and G_GLK97890__46__1.
- H+ [periplasm] + Cobinamide [extracellular] → H+ [cytoplasm] + Cobinamide [periplasm]. Cobinamide transport via ton system (extermal), encoded by G_GLK98235__46__1 and G_GLK97890__46__1.
- 1-O-methyl-Beta-D-glucuronate [extracellular] ⇌ 1-O-methyl-Beta-D-glucuronate [periplasm]. 1-O-methyl-Beta-D-glucuronate via diffusion (extracellular), no gene assigned.
- Adenosylcobalamin [extracellular] + H+ [periplasm] → H+ [cytoplasm] + Adenosylcobalamin [periplasm]. Adenosylcobalimin transport via ton system (extermal), encoded by G_GLK98235__46__1 and G_GLK97890__46__1.
- D-Glucose [extracellular] ⇌ D-Glucose [periplasm]. Glucose transport via diffusion (extracellular to periplasm), no gene assigned.
- H+ [periplasm] + Chloramphenicol [periplasm] → H+ [cytoplasm] + Chloramphenicol [extracellular]. Chloramphenicol transport via TolC system, encoded by G_GLK94033__46__1 and G_GLK95624__46__1 and G_GLK94032__46__1.
- Fusidic acid [periplasm] + H+ [periplasm] → H+ [cytoplasm] + Fusidic acid [extracellular]. Fusidic acid transport via TolC system, encoded by G_GLK94033__46__1 and G_GLK95624__46__1 and G_GLK94032__46__1.
- H+ [periplasm] + Minocycline [periplasm] → H+ [cytoplasm] + Minocycline [extracellular]. Minocycline transport via TolC system, encoded by G_GLK94033__46__1 and G_GLK95624__46__1 and G_GLK94032__46__1.
- H+ [periplasm] + Doxorubicin [periplasm] → H+ [cytoplasm] + Doxorubicin [extracellular]. Doxorubicin transport via TolC system, encoded by G_GLK94033__46__1 and G_GLK95624__46__1 and G_GLK94032__46__1.
- H+ [periplasm] + Tetracycline [periplasm] → H+ [cytoplasm] + Tetracycline [extracellular]. Tetracycline transport via TolC system, encoded by G_GLK94033__46__1 and G_GLK95624__46__1 and G_GLK94032__46__1.
- H+ [periplasm] + Generic ferrioxamine-Fe-III [extracellular] → H+ [cytoplasm] + Generic ferrioxamine-Fe-III [periplasm]. Ferroxamine transport via ton system (extracellular), encoded by G_GLK97587__46__1 and G_GLK98235__46__1.
- H+ [periplasm] + Fe(III)hydroxamate [extracellular] → H+ [cytoplasm] + Fe(III)hydroxamate [periplasm]. Fe(III)hydroxamine transport via ton system (extracellular), encoded by G_GLK97587__46__1 and G_GLK98235__46__1 and G_GLK97890__46__1.
- H+ [periplasm] + Ferrichrome [extracellular] → H+ [cytoplasm] + Ferrichrome [periplasm]. Ferrichrome transport via ton system (extracellular), encoded by G_GLK97890__46__1 and G_GLK98235__46__1 and G_GLK97587__46__1.
- Fe-enterobactin [extracellular] + H+ [periplasm] → H+ [cytoplasm] + Fe-enterobactin [periplasm]. Fe-enterobactin transport via ton system (extracellular), encoded by G_GLK92995__46__1 and G_GLK98235__46__1 and G_GLK97890__46__1.
- Rifampin [extracellular] ⇌ Rifampin [periplasm]. Rifampin transport via diffusion (extracellular to periplasm), spontaneous (no gene).
- H+ [periplasm] + Rifampin [periplasm] → H+ [cytoplasm] + Rifampin [extracellular]. Rifampin transport via TolC system, encoded by G_GLK94033__46__1 and G_GLK95624__46__1 and G_GLK94032__46__1.
- Novobiocin [extracellular] ⇌ Novobiocin [periplasm]. Novobiocin transport via diffusion (extracellular to periplasm), spontaneous (no gene).
- Novobiocin [periplasm] + H+ [periplasm] → Novobiocin [extracellular] + H+ [cytoplasm]. Novobiocin transport via TolC system, encoded by G_GLK94033__46__1 and G_GLK95624__46__1 and G_GLK94032__46__1.

Genes: G_GLK92282__46__1, G_GLK98235__46__1, G_GLK97890__46__1, G_GLK92595__46__1, G_GLK95520__46__1, G_GLK94033__46__1, G_GLK95624__46__1, G_GLK94032__46__1, G_GLK97587__46__1, G_GLK92995__46__1